Transport [c, g] in Saccharomyces cerevisiae S288C
Subsystem of The Consensus Genome-Scale Metabolic Model of Yeast (hongzhonglu/digital_cell_course), a genome-scale metabolic model of Saccharomyces cerevisiae S288C. It holds 14 reactions and 2 genes.

1. GDP-mannose antiport
   GDP-alpha-D-mannose [cytoplasm] + GMP [Golgi] => GDP-alpha-D-mannose [Golgi] + GMP [cytoplasm]
   Genes: VRG4
   Evidence: PMID 9395539
   MetaNetX MNXR100090

2. GDP-alpha-D-mannose transport
   GDP-alpha-D-mannose [cytoplasm] <=> GDP-alpha-D-mannose [Golgi]
   Genes: VRG4
   MetaNetX MNXR131177

3. GDP transport
   GDP [Golgi] <=> GDP [cytoplasm]
   MetaNetX MNXR100096

4. H+ diffusion
   H+ [cytoplasm] <=> H+ [Golgi]
   MetaNetX MNXR100765

5. water diffusion
   H2O [cytoplasm] <=> H2O [Golgi]
   MetaNetX MNXR98641

6. ceramide transport
   ceramide backbone [Golgi] => ceramide backbone [cytoplasm]
   Note: pseudo-reaction part of the SLIMEr formalism (PR #112); units in mg/gDWh

7. inositol phosphomannosylinositol phosphoceramide transport
   inositol phosphomannosylinositol phosphoceramide backbone [Golgi] => inositol phosphomannosylinositol phosphoceramide backbone [cytoplasm]
   Note: pseudo-reaction part of the SLIMEr formalism (PR #112); units in mg/gDWh

8. inositol-P-ceramide transport
   inositol-P-ceramide backbone [Golgi] => inositol-P-ceramide backbone [cytoplasm]
   Note: pseudo-reaction part of the SLIMEr formalism (PR #112); units in mg/gDWh

9. mannosylinositol phosphorylceramide transport
   mannosylinositol phosphorylceramide backbone [Golgi] => mannosylinositol phosphorylceramide backbone [cytoplasm]
   Note: pseudo-reaction part of the SLIMEr formalism (PR #112); units in mg/gDWh

10. Anion/proton exchange transporter GEF1 (CLC protein GEF1) (ClC-A) (ClC-Y1) (Voltage-gated chloride channel) [Cleaved into: GEF1 N-terminal; GEF1 C-terminal]
   chloride [Golgi] <=> chloride [cytoplasm]
   Genes: GEF1
   Note: added after new annotation (PR #142)

11. phosphate transport
   phosphate [cytoplasm] <=> phosphate [Golgi]
   MetaNetX MNXR102871
   Note: added after Gapfilling (PR #185); rhea:32823; unknown transporter

12. UDP transport
   UDP [cytoplasm] <=> UDP [Golgi]
   MetaNetX MNXR105076
   Note: added after Gapfilling (PR #185); unknown transporter

13. UMP transport
   UMP [cytoplasm] <=> UMP [Golgi]
   MetaNetX MNXR105127
   Note: added after Gapfilling (PR #185); rhea:27926; unknown transporter

14. UDP-N-acetyl-alpha-D-glucosamine transport
   UDP-N-acetyl-alpha-D-glucosamine [cytoplasm] <=> UDP-N-acetyl-alpha-D-glucosamine [Golgi]
   MetaNetX MNXR105021
   Note: added after Gapfilling (PR #185); seed:rxn09342; unknown transporter